The Consensus Genome-Scale Metabolic Model of Yeast (hongzhonglu/digital_cell_course): Transport [c, e]
Organism: Saccharomyces cerevisiae S288C
203 reactions and 85 genes.

1. ATPase, cytosolic, EC 3.6.1.5, 3.6.3.6
   ATP [cytoplasm] + H2O [cytoplasm] -> ADP [cytoplasm] + H+ [extracellular] + phosphate [cytoplasm]
   Genes: (PMP1 [YCR024C-A] and PMP2 [YEL017C-A] and PMA1 [YGL008C]) or (PMP1 [YCR024C-A] and PMP2 [YEL017C-A] and PMA2 [YPL036W]) or YND1 [YER005W]
   Evidence: PMID 10409709

2. (R,R)-butanediol transport
   (R,R)-2,3-butanediol [cytoplasm] <-> (R,R)-2,3-butanediol [extracellular]
   Evidence: PMID 10938079

3. 2-methylbutyl transport
   2-methylbutyl acetate [cytoplasm] -> 2-methylbutyl acetate [extracellular]
   Evidence: PMID 10653746

4. 4-aminobutyrate transport
   gamma-aminobutyrate [extracellular] + H+ [extracellular] -> gamma-aminobutyrate [cytoplasm] + H+ [cytoplasm]
   Genes: UGA4 [YDL210W] or PUT4 [YOR348C]

5. 5-aminolevulinate transport
   5-aminolevulinate [extracellular] + H+ [extracellular] -> 5-aminolevulinate [cytoplasm] + H+ [cytoplasm]
   Genes: UGA4 [YDL210W]

6. 5-formyltetrahydrofolic acid transport
   5-formyltetrahydrofolic acid [extracellular] <-> 5-formyltetrahydrofolic acid [cytoplasm]
   Evidence: PMID 8573145

7. acetate transport
   acetate [cytoplasm] <-> acetate [extracellular]
   Genes: ADY2 [YCR010C]
   Evidence: PMID 14968426

8. acetic ester transport
   ethyl acetate [cytoplasm] -> ethyl acetate [extracellular]
   Evidence: PMID 10653746

9. allantoin uniport
   allantoin [extracellular] -> allantoin [cytoplasm]
   Genes: DAL4 [YIR028W]

10. ammonia transport
   ammonium [extracellular] <-> ammonium [cytoplasm]
   Genes: ATO3 [YDR384C] or MEP1 [YGR121C] or MEP2 [YNL142W] or MEP3 [YPR138C]
   Evidence: PMID 12966084

11. D-fructose transport
   D-fructose [extracellular] -> D-fructose [cytoplasm]
   Genes: HXT15 [YDL245C] or HXT7 [YDR342C] or HXT6 [YDR343C] or HXT3 [YDR345C] or HXT13 [YEL069C] or HXT10 [YFL011W] or HXT4 [YHR092C] or HXT1 [YHR094C] or HXT5 [YHR096C] or HXT8 [YJL214W] or HXT9 [YJL219W] or HXT16 [YJR158W] or HXT2 [YMR011W] or HXT17 [YNR072W] or HXT11 [YOL156W]
   Note: equation curated (Issue #332)

12. D-mannose transport
   D-mannose [extracellular] + H+ [extracellular] -> D-mannose [cytoplasm] + H+ [cytoplasm]
   Genes: HXT15 [YDL245C] or HXT7 [YDR342C] or HXT1 [YHR094C] or HXT6 [YDR343C] or HXT3 [YDR345C] or HXT13 [YEL069C] or HXT10 [YFL011W] or HXT5 [YHR096C] or HXT8 [YJL214W] or HXT9 [YJL219W] or HXT16 [YJR158W] or HXT17 [YNR072W] or HXT11 [YOL156W]

13. ethanolamine transport
   ethanolamine [extracellular] <-> ethanolamine [cytoplasm]
   Genes: HNM1 [YGL077C]
   Evidence: PMID 15201274

14. folic acid transport
   folate [extracellular] <-> folate [cytoplasm]
   Evidence: PMID 15215118

15. glucose transport
   D-glucose [extracellular] -> D-glucose [cytoplasm]
   Genes: HXT15 [YDL245C] or MPH2 [YDL247W] or HXT7 [YDR342C] or HXT6 [YDR343C] or HXT3 [YDR345C] or STL1 [YDR536W] or HXT13 [YEL069C] or HXT10 [YFL011W] or HXT4 [YHR092C] or HXT1 [YHR094C] or HXT5 [YHR096C] or HXT8 [YJL214W] or HXT9 [YJL219W] or HXT16 [YJR158W] or MPH3 [YJR160C] or GAL2 [YLR081W] or HXT2 [YMR011W] or HXT17 [YNR072W] or HXT11 [YOL156W] or CIN10 [YDR387C]
   Evidence: PMID 10618490

16. glycerol transport
   glycerol [extracellular] + H+ [extracellular] -> glycerol [cytoplasm] + H+ [cytoplasm]
   Genes: STL1 [YDR536W] or GUP1 [YGL084C] or GUP2 [YPL189W]
   Evidence: PMID 15703210, 21623372

17. glycine transport
   H+ [extracellular] + L-glycine [extracellular] <-> H+ [cytoplasm] + L-glycine [cytoplasm]
   Genes: AGP1 [YCL025C] or GAP1 [YKR039W] or TAT2 [YOL020W] or PUT4 [YOR348C] or DIP5 [YPL265W]
   Evidence: PMID 9573211

18. iron (II) transport
   iron(2+) [extracellular] -> iron(2+) [cytoplasm]
   Genes: FET4 [YMR319C] or FET3 [YMR058W]
   Evidence: PMID 9115232

19. isoamyl acetate transport
   isoamyl acetate [cytoplasm] -> isoamyl acetate [extracellular]
   Evidence: PMID 10653746

20. isobutyl acetate transport
   isobutyl acetate [cytoplasm] -> isobutyl acetate [extracellular]
   Evidence: PMID 10653746

21. L-alanine transport
   H+ [extracellular] + L-alanine [extracellular] <-> H+ [cytoplasm] + L-alanine [cytoplasm]
   Genes: AGP1 [YCL025C] or GAP1 [YKR039W] or PUT4 [YOR348C] or DIP5 [YPL265W]
   Evidence: PMID 7495881, 9489675

22. L-asparagine transport
   H+ [extracellular] + L-asparagine [extracellular] <-> H+ [cytoplasm] + L-asparagine [cytoplasm]
   Genes: AGP1 [YCL025C] or GNP1 [YDR508C] or GAP1 [YKR039W] or DIP5 [YPL265W]
   Evidence: PMID 8660458

23. L-cystine transport
   H+ [extracellular] + L-cysteine [extracellular] <-> H+ [cytoplasm] + L-cysteine [cytoplasm]
   Genes: BAP2 [YBR068C] or TAT1 [YBR069C] or AGP1 [YCL025C] or BAP3 [YDR046C] or GNP1 [YDR508C] or GAP1 [YKR039W] or TAT2 [YOL020W]
   Evidence: PMID 9573211

24. L-glutamine transport
   H+ [extracellular] + L-glutamine [extracellular] <-> H+ [cytoplasm] + L-glutamine [cytoplasm]
   Genes: AGP1 [YCL025C] or GNP1 [YDR508C] or GAP1 [YKR039W] or DIP5 [YPL265W]

25. L-histidine transport
   H+ [extracellular] + L-histidine [extracellular] <-> H+ [cytoplasm] + L-histidine [cytoplasm]
   Genes: TAT1 [YBR069C] or HIP1 [YGR191W] or GAP1 [YKR039W]

26. L-isoleucine transport
   H+ [extracellular] + L-isoleucine [extracellular] <-> H+ [cytoplasm] + L-isoleucine [cytoplasm]
   Genes: BAP2 [YBR068C] or TAT1 [YBR069C] or AGP1 [YCL025C] or BAP3 [YDR046C] or GAP1 [YKR039W]

27. L-leucine transport
   H+ [extracellular] + L-leucine [extracellular] <-> H+ [cytoplasm] + L-leucine [cytoplasm]
   Genes: BAP2 [YBR068C] or TAT1 [YBR069C] or AGP1 [YCL025C] or BAP3 [YDR046C] or GNP1 [YDR508C] or GAP1 [YKR039W]

28. L-methionine transport
   H+ [extracellular] + L-methionine [extracellular] <-> H+ [cytoplasm] + L-methionine [cytoplasm]
   Genes: BAP2 [YBR068C] or AGP1 [YCL025C] or BAP3 [YDR046C] or GNP1 [YDR508C] or MUP1 [YGR055W] or MUP3 [YHL036W] or GAP1 [YKR039W]

29. L-phenylalanine transport
   H+ [extracellular] + L-phenylalanine [extracellular] <-> H+ [cytoplasm] + L-phenylalanine [cytoplasm]
   Genes: BAP2 [YBR068C] or AGP1 [YCL025C] or BAP3 [YDR046C] or GAP1 [YKR039W] or TAT2 [YOL020W]

30. L-proline transport
   H+ [extracellular] + L-proline [extracellular] <-> H+ [cytoplasm] + L-proline [cytoplasm]
   Genes: GAP1 [YKR039W] or PUT4 [YOR348C]

31. L-serine transport
   H+ [extracellular] + L-serine [extracellular] <-> H+ [cytoplasm] + L-serine [cytoplasm]
   Genes: AGP1 [YCL025C] or GNP1 [YDR508C] or AGP3 [YFL055W] or GAP1 [YKR039W] or DIP5 [YPL265W] or TMS1 [YDR105C]

32. L-threonine transport
   H+ [extracellular] + L-threonine [extracellular] <-> H+ [cytoplasm] + L-threonine [cytoplasm]
   Genes: AGP1 [YCL025C] or GNP1 [YDR508C] or GAP1 [YKR039W]
   Evidence: PMID 9489675

33. L-tryptophan transport
   H+ [extracellular] + L-tryptophan [extracellular] <-> H+ [cytoplasm] + L-tryptophan [cytoplasm]
   Genes: BAP2 [YBR068C] or TAT1 [YBR069C] or BAP3 [YDR046C] or GAP1 [YKR039W] or TAT2 [YOL020W]
   Evidence: PMID 9573211

34. L-tyrosine transport
   H+ [extracellular] + L-tyrosine [extracellular] <-> H+ [cytoplasm] + L-tyrosine [cytoplasm]
   Genes: BAP2 [YBR068C] or TAT1 [YBR069C] or AGP1 [YCL025C] or BAP3 [YDR046C] or GAP1 [YKR039W] or TAT2 [YOL020W]

35. L-valine transport
   H+ [extracellular] + L-valine [extracellular] <-> H+ [cytoplasm] + L-valine [cytoplasm]
   Genes: BAP2 [YBR068C] or TAT1 [YBR069C] or AGP1 [YCL025C] or BAP3 [YDR046C] or GAP1 [YKR039W]

36. nicotinate transport
   nicotinate [extracellular] <-> nicotinate [cytoplasm]
   Genes: TNA1 [YGR260W]
   Evidence: PMID 10869563

37. phenethyl acetate transport
   phenethyl acetate [cytoplasm] -> phenethyl acetate [extracellular]
   Evidence: PMID 10653746

38. phosphate transport
   H+ [extracellular] + phosphate [extracellular] <-> H+ [cytoplasm] + phosphate [cytoplasm]
   Genes: PHO89 [YBR296C] or PHO87 [YCR037C] or PHO90 [YJL198W] or PHO84 [YML123C] or PHO91 [YNR013C]

39. potassium transport
   H+ [extracellular] + potassium [extracellular] <-> H+ [cytoplasm] + potassium [cytoplasm]
   Genes: NHX1 [YDR456W] or TRK1 [YJL129C]
   Evidence: PMID 3043197

40. putrescine transport
   H+ [cytoplasm] + putrescine [extracellular] <-> H+ [extracellular] + putrescine [cytoplasm]
   Genes: TPO1 [YLL028W] or TPO4 [YOR273C]
   Evidence: PMID 9920864

41. sodium proton antiporter
   H+ [extracellular] + sodium [cytoplasm] <-> H+ [cytoplasm] + sodium [extracellular]
   Genes: NHX1 [YDR456W] or NHA1 [YLR138W]

42. spermidine transport
   H+ [cytoplasm] + spermidine [extracellular] <-> H+ [extracellular] + spermidine [cytoplasm]
   Genes: AGP2 [YBR132C] or DUR3 [YHL016C] or GAP1 [YKR039W] or TPO1 [YLL028W] or TPO4 [YOR273C] or SAM3 [YPL274W]
   Evidence: PMID 17218313, 9920864

43. spermine transport
   H+ [cytoplasm] + spermine [extracellular] <-> H+ [extracellular] + spermine [cytoplasm]
   Genes: TPO2 [YGR138C] or TPO1 [YLL028W] or TPO4 [YOR273C] or TPO3 [YPR156C]
   Evidence: PMID 9920864

44. sulfate uniport
   sulphate [extracellular] -> sulphate [cytoplasm]
   Genes: SUL1 [YBR294W] or SUL2 [YLR092W]

45. taurine transport
   taurine [cytoplasm] <-> taurine [extracellular]
   Evidence: PMID 8293962

46. urea transport
   2 H+ [extracellular] + urea [extracellular] <-> 2 H+ [cytoplasm] + urea [cytoplasm]
   Genes: DUR3 [YHL016C]

47. water diffusion
   H2O [extracellular] <-> H2O [cytoplasm]
   Genes: AQY2 [YLL052C] or AQY1 [YPR192W]
   Evidence: PMID 9765289

48. 2-isopropylmalate transport
   2-isopropylmalate [cytoplasm] <-> 2-isopropylmalate [extracellular]

49. 2-methyl-1-butanol transport
   2-methylbutanol [cytoplasm] <-> 2-methylbutanol [extracellular]

50. 2-methylbutanal transport
   2-methylbutanal [cytoplasm] <-> 2-methylbutanal [extracellular]

51. 2-methylpropanal transport
   isobutyraldehyde [cytoplasm] <-> isobutyraldehyde [extracellular]

52. 2-phenylethanol transport
   2-phenylethanol [extracellular] <-> 2-phenylethanol [cytoplasm]

53. 3-methyl-oxopentanoate trasport
   (S)-3-methyl-2-oxopentanoate [extracellular] <-> (S)-3-methyl-2-oxopentanoate [cytoplasm]

54. 3-methylbutanal transport
   3-methylbutanal [cytoplasm] <-> 3-methylbutanal [extracellular]
   Note: MetaNetX ID curated (PR #220)

55. 4-aminobenzoate transport
   4-aminobenzoate [cytoplasm] <-> 4-aminobenzoate [extracellular]

56. 7,8-diaminononanoate transport
   7,8-diaminononanoate [extracellular] <-> 7,8-diaminononanoate [cytoplasm]

57. acetaldehyde transport
   acetaldehyde [extracellular] <-> acetaldehyde [cytoplasm]

58. citrate transport
   citrate [extracellular] <-> citrate [cytoplasm]

59. CO2 transport
   CO2 [cytoplasm] <-> CO2 [extracellular]

60. D-glucosamine 6-phosphate uniport
   alpha-D-glucosamine 6-phosphate [extracellular] <-> alpha-D-glucosamine 6-phosphate [cytoplasm]

61. deoxyadenosine transport
   2'-deoxyadenosine [extracellular] -> 2'-deoxyadenosine [cytoplasm]

62. deoxycytidine transport
   deoxycytidine [extracellular] -> deoxycytidine [cytoplasm]

63. deoxyguanosine transport
   2'-deoxyguanosine [extracellular] -> 2'-deoxyguanosine [cytoplasm]

64. deoxyinosine transport
   2'-deoxyinosine [extracellular] -> 2'-deoxyinosine [cytoplasm]

65. dTTP uniport
   dTTP [extracellular] <-> dTTP [cytoplasm]

66. ethanol transport
   ethanol [cytoplasm] <-> ethanol [extracellular]

67. myristate (n-C14:0) transport
   myristate [extracellular] <-> myristate [cytoplasm]

68. formate transport
   fumarate [extracellular] <-> fumarate [cytoplasm]

69. glycoaldehyde transport
   glycolaldehyde [extracellular] <-> glycolaldehyde [cytoplasm]

70. guanosine transport
   guanosine [extracellular] -> guanosine [cytoplasm]

71. H+ diffusion
   H+ [extracellular] -> H+ [cytoplasm]

72. hypoxanthine transport
   hypoxanthine [extracellular] <-> hypoxanthine [cytoplasm]

73. indole-3-acetaldehyde transport
   indol-3-ylacetaldehyde [cytoplasm] <-> indol-3-ylacetaldehyde [extracellular]

74. inosine transport
   inosine [extracellular] -> inosine [cytoplasm]

75. isoamyl alcohol transport
   isoamylol [cytoplasm] <-> isoamylol [extracellular]

76. isobutyl alcohol transport
   isobutanol [cytoplasm] <-> isobutanol [extracellular]

77. L-arabinitol transport
   L-arabinitol [extracellular] <-> L-arabinitol [cytoplasm]

78. L-homoserine transport
   L-homoserine [extracellular] <-> L-homoserine [cytoplasm]

79. L-malate transport
   (S)-malate [extracellular] <-> (S)-malate [cytoplasm]

80. alpha-ketoglutarate/malate transporter
   (S)-malate [extracellular] + 2-oxoglutarate [cytoplasm] <-> (S)-malate [cytoplasm] + 2-oxoglutarate [extracellular]

81. 2-oxoglutarate transport
   2-oxoglutarate [extracellular] <-> 2-oxoglutarate [cytoplasm]

82. L-sorbose transport
   L-sorbose [extracellular] <-> L-sorbose [cytoplasm]
   Genes: HXT15 [YDL245C] or HXT7 [YDR342C] or HXT6 [YDR343C] or HXT3 [YDR345C] or HXT13 [YEL069C] or HXT10 [YFL011W] or HXT4 [YHR092C] or HXT5 [YHR096C] or HXT8 [YJL214W] or HXT9 [YJL219W] or HXT16 [YJR158W] or HXT17 [YNR072W] or HXT11 [YOL156W]

83. NMN transport
   NMN [extracellular] -> NMN [cytoplasm]

84. O2 transport
   oxygen [extracellular] <-> oxygen [cytoplasm]

85. oxaloacetate transport
   oxaloacetate [cytoplasm] <-> oxaloacetate [extracellular]

86. PAP uniport
   adenosine 3',5'-bismonophosphate [extracellular] <-> adenosine 3',5'-bismonophosphate [cytoplasm]

87. phenylacetaldehyde transport
   phenylacetaldehyde [cytoplasm] <-> phenylacetaldehyde [extracellular]

88. riboflavin transport
   riboflavin [extracellular] -> riboflavin [cytoplasm]
   Genes: MCH5 [YOR306C]

89. succinate transport
   succinate [extracellular] <-> succinate [cytoplasm]

90. thymidine transport
   thymidine [extracellular] <-> thymidine [cytoplasm]

91. tryptophol transport
   tryptophol [cytoplasm] <-> tryptophol [extracellular]

92. xanthine transport
   9H-xanthine [extracellular] <-> 9H-xanthine [cytoplasm]

93. xanthosine transport
   xanthosine [extracellular] -> xanthosine [cytoplasm]

94. 14-demethyllanosterol transport
   14-demethyllanosterol [extracellular] <-> 14-demethyllanosterol [cytoplasm]

95. ergosta-5,7,22,24(28)-tetraen-3beta-ol transport
   ergosta-5,7,22,24(28)-tetraen-3beta-ol [extracellular] <-> ergosta-5,7,22,24(28)-tetraen-3beta-ol [cytoplasm]

96. octanoate (n-C8:0) transport
   octanoate [extracellular] <-> octanoate [cytoplasm]

97. decanoate (n-C10:0) transport
   decanoate [extracellular] <-> decanoate [cytoplasm]

98. Sodium transport ATPase 5 (EC 3.6.3.7)
   ATP [cytoplasm] + H2O [cytoplasm] + sodium [cytoplasm] -> ADP [cytoplasm] + H+ [cytoplasm] + phosphate [cytoplasm] + sodium [extracellular]
   Genes: ENA5 [YDR038C] or ENA2 [YDR039C] or ENA1 [YDR040C]
   Note: added after new annotation (PR #142)

99. Broad-range acid phosphatase DET1 (EC 3.1.3.-) (Decreased ergosterol transport protein 1)
   ATP [cytoplasm] + H2O [cytoplasm] + sterols [extracellular] <-> ADP [cytoplasm] + H+ [cytoplasm] + phosphate [cytoplasm] + sterols [cytoplasm]
   Genes: DET1 [YDR051C] or YOL075C
   Note: added after new annotation (PR #142)

100. glycerol 2-phosphate(2-) transport
   glycerol 2-phosphate(2-) [extracellular] <-> glycerol 2-phosphate(2-) [cytoplasm]
   Note: added after the Biolog update (PR #149); bigg:GLYC2Ptex;glycerol 2-phosphate(2-)_P Source | MetaNetX ID curated (PR #220)

101. L-Threonine phosphate transport in via proton symport
   H+ [extracellular] + O-phospho-L-threonine [extracellular] <-> H+ [cytoplasm] + O-phospho-L-threonine [cytoplasm]
   Note: added after the Biolog update (PR #149); seed:rxn11407;O-phospho-L-threonine_P Source

102. Guanosine transport via proton symport
   H+ [extracellular] + guanosine 2'-monophosphate [extracellular] <-> H+ [cytoplasm] + guanosine 2'-monophosphate [cytoplasm]
   Note: added after the Biolog update (PR #149); guanosine 2'-monophosphate_P Source

103. Guanosine transport via proton symport(for 3'-GMP)
   H+ [extracellular] + 3'-GMP [extracellular] <-> H+ [cytoplasm] + 3'-GMP [cytoplasm]
   Note: added after the Biolog update (PR #149); 3'-GMP_P Source

104. 2-Phosphoglycolate transport in/out via proton symport
   H+ [extracellular] + 2-phosphoglycolate [extracellular] <-> H+ [cytoplasm] + 2-phosphoglycolate [cytoplasm]
   Note: added after the Biolog update (PR #149); seed:rxn05473;2-phosphoglycolate_P Source

105. cysteamine S-phosphate transport via proton symport
   cysteamine S-phosphate [extracellular] <-> cysteamine S-phosphate [cytoplasm]
   Note: added after the Biolog update (PR #149); cysteamine S-phosphate_P Source

106. 2-aminobutyrate transport
   H+ [extracellular] + 2-aminobutanoate [extracellular] <-> H+ [cytoplasm] + 2-aminobutanoate [cytoplasm]
   Note: added after the Biolog update (PR #149); 2-aminobutanoate_N Source

107. Uridine 2'-phosphate transport in via proton symport
   H+ [extracellular] + uridine 2'-phosphate [extracellular] <-> H+ [cytoplasm] + uridine 2'-phosphate [cytoplasm]
   Note: added after the Biolog update (PR #149); seed:rxn11403;uridine 2'-phosphate_P Source

108. 3'-UMP transport in via proton symport
   H+ [extracellular] + 3'-UMP [extracellular] <-> H+ [cytoplasm] + 3'-UMP [cytoplasm]
   Note: added after the Biolog update (PR #149); seed:rxn05480;3'-UMP_P Source

109. Gly-Met transport via proton symport
   H+ [extracellular] + Gly-Met [extracellular] <-> H+ [cytoplasm] + Gly-Met [cytoplasm]
   Genes: DAL5 [YJR152W] or PTR2 [YKR093W]
   Note: added after the Biolog update (PR #149); seed:rxn12552;Gly-Met_N Source

110. N-phosphocreatine transport
   H+ [extracellular] + N-phosphocreatine [extracellular] <-> H+ [cytoplasm] + N-phosphocreatine [cytoplasm]
   Note: added after the Biolog update (PR #149); N-phosphocreatine_P Source

111. creatinine transport
   H+ [extracellular] + creatinine [extracellular] <-> H+ [cytoplasm] + creatinine [cytoplasm]
   Note: added after the Biolog update (PR #149); N-phosphocreatine_P Source

112. L-arginine phosphate transport in/out via proton symport
   H+ [extracellular] + N(omega)-phospho-L-arginine [extracellular] <-> H+ [cytoplasm] + N(omega)-phospho-L-arginine [cytoplasm]
   Note: added after the Biolog update (PR #149); seed:rxn05502;N(omega)-phospho-L-arginine_P Source

113. Tripolyphosphate transport in via proton symport
   H+ [extracellular] + triphosphate [extracellular] <-> H+ [cytoplasm] + triphosphate [cytoplasm]
   Note: added after the Biolog update (PR #149); seed:rxn05717;triphosphate_P Source

114. Cytidine- 2'- Monophosphate transport in via proton symport
   H+ [extracellular] + cytidine 2'-phosphate [extracellular] <-> H+ [cytoplasm] + cytidine 2'-phosphate [cytoplasm]
   Note: added after the Biolog update (PR #149); seed:rxn05724;cytidine 2'-phosphate_P Source

115. 2',3'-Cyclic UMP transport in via proton symport
   H+ [extracellular] + 2',3'-cyclic UMP [extracellular] <-> H+ [cytoplasm] + 2',3'-cyclic UMP [cytoplasm]
   Note: added after the Biolog update (PR #149); seed:rxn11402;2',3'-cyclic UMP_P Source

116. 3-Sulfino-L-alanine transport via proton antiport
   H+ [extracellular] + 3-sulfino-L-alanine [extracellular] <-> H+ [cytoplasm] + 3-sulfino-L-alanine [cytoplasm]
   Note: added after the Biolog update (PR #149); seed:rxn12567;3-sulfino-L-alanine_S Source

117. 3AMP transport via diffusion (extracellular to periplasm)
   3'-AMP [extracellular] <-> 3'-AMP [cytoplasm]
   Note: added after the Biolog update (PR #149); seed:rxn07973;3'-AMP_P Source

118. Palatinose transport in via proton symport
   H+ [extracellular] + 6-O-alpha-D-glucopyranosyl-D-fructofuranose [extracellular] <-> H+ [cytoplasm] + 6-O-alpha-D-glucopyranosyl-D-fructofuranose [cytoplasm]
   Note: added after the Biolog update (PR #149); seed:rxn05629;6-O-alpha-D-glucopyranosyl-D-fructofuranose_C Source

119. Acetylcysteine transport via proton symport
   H+ [extracellular] + N-acetyl-L-cysteine [extracellular] <-> H+ [cytoplasm] + N-acetyl-L-cysteine [cytoplasm]
   Note: added after the Biolog update (PR #149); seed:rxn12528;N-acetyl-L-cysteine_S Source

120. etrathionate transport via diffusion
   tetrathionate [extracellular] <-> tetrathionate [cytoplasm]
   Note: added after the Biolog update (PR #149); bigg:TETtex;tetrathionate_S Source

121. 5-Dehydro-D-gluconate transport via proton symport
   H+ [extracellular] + 5-dehydro-D-gluconate [extracellular] <-> H+ [cytoplasm] + 5-dehydro-D-gluconate [cytoplasm]
   Note: added after the Biolog update (PR #149); rhea:28819;5-dehydro-D-gluconate_C Source

122. ala-L-asp-L transport via proton symport
   H+ [extracellular] + Ala-Asp [extracellular] <-> H+ [cytoplasm] + Ala-Asp [cytoplasm]
   Genes: DAL5 [YJR152W] or PTR2 [YKR093W]
   Note: added after the Biolog update (PR #149); seed:rxn12628;Ala-Asp_N Source

123. 2',3'-Cyclic CMP transport in via proton symport
   H+ [extracellular] + 2',3'-cyclic CMP [extracellular] <-> H+ [cytoplasm] + 2',3'-cyclic CMP [cytoplasm]
   Note: added after the Biolog update (PR #149); seed:rxn11401;2',3'-cyclic CMP_P Source

124. Methanol diffusion
   methanol [cytoplasm] -> methanol [extracellular]
   Note: added after the Biolog update (PR #149); rhea:34871;methyl alpha-D-glucopyranoside_C Source

125. alpha-Methyl-D-glucoside transport via proton symport
   H+ [extracellular] + methyl alpha-D-glucopyranoside [extracellular] <-> H+ [cytoplasm] + methyl alpha-D-glucopyranoside [cytoplasm]
   Note: added after the Biolog update (PR #149); seed:rxn12524;methyl alpha-D-glucopyranoside_C Source | MetaNetX ID curated (PR #220)

126. D-tagatose uptake via diffusion
   D-tagatose [extracellular] <-> D-tagatose [cytoplasm]
   Genes: HXT15 [YDL245C] or HXT7 [YDR342C] or HXT6 [YDR343C] or HXT3 [YDR345C] or HXT13 [YEL069C] or HXT10 [YFL011W] or HXT4 [YHR092C] or HXT1 [YHR094C] or HXT5 [YHR096C] or HXT8 [YJL214W] or HXT9 [YJL219W] or HXT16 [YJR158W] or HXT2 [YMR011W] or HXT17 [YNR072W] or HXT11 [YOL156W]
   Note: added after the Biolog update (PR #149); D-tagatose_C Source

127. Ala-Gln transport via proton symport
   H+ [extracellular] + Ala-Gln [extracellular] <-> H+ [cytoplasm] + Ala-Gln [cytoplasm]
   Genes: DAL5 [YJR152W] or PTR2 [YKR093W]
   Note: added after the Biolog update (PR #149); seed:rxn12568;Ala-Gln_N Source

128. Ala-Thr transport via proton symport (extracellular to cytosol)
   H+ [extracellular] + Ala-Thr [extracellular] <-> H+ [cytoplasm] + Ala-Thr [cytoplasm]
   Genes: DAL5 [YJR152W] or PTR2 [YKR093W]
   Note: added after the Biolog update (PR #149); Ala-Thr_N Source

129. Gly-Asn transport via proton symport (extracellular to cytosol)
   H+ [extracellular] + Gly-Asn [extracellular] <-> H+ [cytoplasm] + Gly-Asn [cytoplasm]
   Genes: DAL5 [YJR152W] or PTR2 [YKR093W]
   Note: added after the Biolog update (PR #149); Gly-Asn_N Source

130. glycerol 1-phosphate transport
   glycerol 1-phosphate [extracellular] <-> glycerol 1-phosphate [cytoplasm]
   Note: added after the Biolog update (PR #149); glycerol 1-phosphate_P Source

131. D-O-Phosphoserine transport in/out via proton symport
   H+ [extracellular] + O-phosphonatooxy-D-serine(2-) [extracellular] <-> H+ [cytoplasm] + O-phosphonatooxy-D-serine(2-) [cytoplasm]
   Note: added after the Biolog update (PR #149); seed:rxn05639;O-phosphonatooxy-D-serine(2-)_P Source

132. L-alanyl-L-glutamate transport in via proton symport
   H+ [extracellular] + Ala-Glu [extracellular] <-> H+ [cytoplasm] + Ala-Glu [cytoplasm]
   Genes: DAL5 [YJR152W] or PTR2 [YKR093W]
   Note: added after the Biolog update (PR #149); rhea:35131;Ala-Glu_N Source

133. L-Cysteate transport via proton symport
   H+ [extracellular] + L-cysteate [extracellular] <-> H+ [cytoplasm] + L-cysteate [cytoplasm]
   Note: added after the Biolog update (PR #149); seed:rxn12602;L-cysteate_S Source

134. 2-Hydroxyethanesulfonate transport via proton symport
   H+ [extracellular] + 2-hydroxyethane-1-sulfonate [extracellular] <-> H+ [cytoplasm] + 2-hydroxyethane-1-sulfonate [cytoplasm]
   Note: added after the Biolog update (PR #149); seed:rxn12535;2-hydroxyethane-1-sulfonate_S Source

135. 3-Oxalomalate transport via proton symport
   H+ [extracellular] + 3-oxalomalate(3-) [extracellular] <-> H+ [cytoplasm] + 3-oxalomalate(3-) [cytoplasm]
   Note: added after the Biolog update (PR #149); seed:rxn12545;3-oxalomalate(3-)_C Source

136. Gly-Gln transport via proton symport
   H+ [extracellular] + Gly-Gln [extracellular] <-> H+ [cytoplasm] + Gly-Gln [cytoplasm]
   Genes: DAL5 [YJR152W] or PTR2 [YKR093W]
   Note: added after the Biolog update (PR #149); seed:rxn12555;Gly-Gln_N Source

137. N-Acetylmethionine transport via proton symport
   H+ [extracellular] + N(alpha)-acetyl-L-methionine [extracellular] <-> H+ [cytoplasm] + N(alpha)-acetyl-L-methionine [cytoplasm]
   Note: added after the Biolog update (PR #149); seed:rxn12570;N(alpha)-acetyl-L-methionine_S Source

138. Phosphotyrosine transport via proton symport
   H+ [extracellular] + O(4)-phospho-L-tyrosine [extracellular] <-> H+ [cytoplasm] + O(4)-phospho-L-tyrosine [cytoplasm]
   Note: added after the Biolog update (PR #149); seed:rxn12580;O(4)-phospho-L-tyrosine_P Source

139. Ala-His transport via proton symport
   H+ [extracellular] + Ala-His [extracellular] <-> H+ [cytoplasm] + Ala-His [cytoplasm]
   Genes: DAL5 [YJR152W] or PTR2 [YKR093W]
   Note: added after the Biolog update (PR #149); seed:rxn12594;Ala-His_N Source

140. thymidine 3-monophosphate transport
   thymidine 3'-monophosphate [extracellular] <-> thymidine 3'-monophosphate [cytoplasm]
   Note: added after the Biolog update (PR #149); thymidine 3'-monophosphate_P Source

141. thymidine 5-monophosphate transport
   thymidine 5'-monophosphate [extracellular] <-> thymidine 5'-monophosphate [cytoplasm]
   Note: added after the Biolog update (PR #149); thymidine 5'-monophosphate_P Source

142. Gly-Glu transport via proton symport (extracellular to cytosol)
   H+ [extracellular] + Gly-Glu [extracellular] <-> H+ [cytoplasm] + Gly-Glu [cytoplasm]
   Genes: DAL5 [YJR152W] or PTR2 [YKR093W]
   Note: added after the Biolog update (PR #149); Gly-Glu_N Source

143. 23cGMP transport via diffusion (extracellular to periplasm)
   2',3'-cyclic GMP [extracellular] <-> 2',3'-cyclic GMP [cytoplasm]
   Note: added after the Biolog update (PR #149); seed:rxn07927;2',3'-cyclic GMP_P Source

144. D-Glycerate 2-phosphate transport in/out via proton symport
   H+ [extracellular] + 2-phospho-D-glyceric acid [extracellular] <-> 2-phospho-D-glyceric acid [cytoplasm] + H+ [cytoplasm]
   Note: added after the Biolog update (PR #149); seed:rxn05474;2-phospho-D-glyceric acid_P Source

145. 3-Phospho-D-glycerate transport in/out via proton symport
   H+ [extracellular] + 3-phosphonato-D-glycerate(3-) [extracellular] <-> 3-phosphonato-D-glycerate(3-) [cytoplasm] + H+ [cytoplasm]
   Note: added after the Biolog update (PR #149); seed:rxn05479;3-phosphonato-D-glycerate(3-)_P Source

146. D-glucose 1-phosphate transport via diffusion
   D-glucose 1-phosphate [extracellular] <-> D-glucose 1-phosphate [cytoplasm]
   Note: added after the Biolog update (PR #149); seed:rxn08545;D-glucose 1-phosphate_P Source

147. carbamoyl phosphate nuclear transport via diffusion
   carbamoyl phosphate [extracellular] <-> carbamoyl phosphate [cytoplasm]
   Note: added after the Biolog update (PR #149); seed:rxn09823;carbamoyl phosphate_P Source

148. Met-Ala transport via proton symport (extracellular to cytosol)
   H+ [extracellular] + Met-Ala [extracellular] <-> H+ [cytoplasm] + Met-Ala [cytoplasm]
   Genes: DAL5 [YJR152W] or PTR2 [YKR093W]
   Note: added after the Biolog update (PR #149); Met-Ala_N Source

149. O-Phospho-L-serine transport in via proton symport
   H+ [extracellular] + 3-phospho-serine [extracellular] <-> 3-phospho-serine [cytoplasm] + H+ [cytoplasm]
   Note: added after the Biolog update (PR #149); seed:rxn05640;3-phospho-serine_P Source

150. GMP transport via proton symport
   H+ [extracellular] + GMP [extracellular] <-> GMP [cytoplasm] + H+ [cytoplasm]
   Note: added after the Biolog update (PR #149); seed:rxn05471;GMP_P Source

151. myo-inositol phosphate transport via diffusion (extracellular to periplasm)
   myo-inositol hexakisphosphate [extracellular] <-> myo-inositol hexakisphosphate [cytoplasm]
   Note: added after the Biolog update (PR #149); seed:rxn08925;myo-inositol hexakisphosphate_P Source

152. D-glucose 6-phosphate transport
   D-glucose 6-phosphate [extracellular] <-> D-glucose 6-phosphate [cytoplasm]
   Note: added after the Biolog update (PR #149); bigg:G6Ptex;D-glucose 6-phosphate_P Source | MetaNetX ID curated (PR #220)

153. UMP transport
   UMP [extracellular] <-> UMP [cytoplasm]
   Note: added after the Biolog update (PR #149); rhea:27926;UMP_P Source

154. Phosphoenolpyruvate transport in via proton symport
   H+ [extracellular] + phosphoenolpyruvate [extracellular] <-> H+ [cytoplasm] + phosphoenolpyruvate [cytoplasm]
   Note: added after the Biolog update (PR #149); seed:rxn05630;phosphoenolpyruvate_P Source

155. Mannose 6-phosphate transport via diffusion (extracellular to periplasm)
   D-mannose 6-phosphate [extracellular] <-> D-mannose 6-phosphate [cytoplasm]
   Note: added after the Biolog update (PR #149); seed:rxn08880;D-mannose 6-phosphate_P Source

156. 6-Phospho-D-gluconate transport in/out via proton symport
   H+ [extracellular] + 6-phospho-D-gluconate [extracellular] <-> 6-phospho-D-gluconate [cytoplasm] + H+ [cytoplasm]
   Note: added after the Biolog update (PR #149); seed:rxn05482;6-phospho-D-gluconate_P Source

157. MAN1P transport in/out via proton symport
   H+ [extracellular] + D-mannose 1-phosphate [extracellular] <-> D-mannose 1-phosphate [cytoplasm] + H+ [cytoplasm]
   Note: added after the Biolog update (PR #149); seed:rxn05609;D-mannose 1-phosphate_P Source

158. Pyrophosphate transport in via proton symport
   2 H+ [extracellular] + diphosphate [extracellular] <-> diphosphate [cytoplasm] + 2 H+ [cytoplasm]
   Note: added after the Biolog update (PR #149); seed:rxn11395;diphosphate_P Source

159. Choline phosphate intracellular transport
   choline phosphate [extracellular] <-> choline phosphate [cytoplasm]
   Note: added after the Biolog update (PR #149); choline phosphate_P Source

160. thiosulfate transport
   thiosulfate [extracellular] <-> thiosulfate [cytoplasm]
   Note: added after the Biolog update (PR #149); rhea:32807;thiosulfate_S Source

161. AMP transport in/out via proton symport
   H+ [extracellular] + AMP [extracellular] <-> AMP [cytoplasm] + H+ [cytoplasm]
   Note: added after the Biolog update (PR #149); seed:rxn05497;AMP_P Source

162. 23cAMP transport via diffusion (extracellular to periplasm)
   2',3'-cyclic AMP [extracellular] <-> 2',3'-cyclic AMP [cytoplasm]
   Note: added after the Biolog update (PR #149); seed:rxn07925;2',3'-cyclic AMP_P Source

163. Adenosine- 2'-Monophosphate transport in via proton symport
   H+ [extracellular] + adenosine 2'-phosphate [extracellular] <-> adenosine 2'-phosphate [cytoplasm] + H+ [cytoplasm]
   Note: added after the Biolog update (PR #149); seed:rxn05721;CMP_P Source

164. CMP transport in/out via proton symport
   H+ [extracellular] + CMP [extracellular] <-> CMP [cytoplasm] + H+ [cytoplasm]
   Note: added after the Biolog update (PR #149); seed:rxn05525;CMP_P Source

165. D-glucosamine transport via diffusion (extracellular to periplasm)
   D-Glucosamine [extracellular] <-> D-Glucosamine [cytoplasm]
   Note: added after the Biolog update (PR #149); seed:rxn08593;D-Glucosamine_C Source

166. Dihydroxyacetone transport via facilitated diffusion
   glycerone [extracellular] <-> glycerone [cytoplasm]
   Note: added after the Biolog update (PR #149); seed:rxn05532;glycerone_C Source

167. Ala-Leu transport via proton symport (extracellular to cytosol)
   H+ [extracellular] + Ala-Leu [extracellular] <-> H+ [cytoplasm] + Ala-Leu [cytoplasm]
   Genes: DAL5 [YJR152W] or PTR2 [YKR093W]
   Note: added after the Biolog update (PR #149); Ala-Leu_N Source

168. L-alanylglycine transport via proton antiport
   H+ [extracellular] + Ala-Gly [extracellular] <-> H+ [cytoplasm] + Ala-Gly [cytoplasm]
   Genes: DAL5 [YJR152W] or PTR2 [YKR093W]
   Note: added after the Biolog update (PR #149); seed:rxn12625;Ala-Gly_N Source

169. N-acetyl-L-glutamate transport
   N-acetyl-L-glutamate [extracellular] <-> N-acetyl-L-glutamate [cytoplasm]
   Note: added after the Biolog update (PR #149); N-acetyl-L-glutamate_N Source

170. Lipoamide transport via proton symport
   H+ [extracellular] + lipoamide [extracellular] <-> H+ [cytoplasm] + lipoamide [cytoplasm]
   Note: added after the Biolog update (PR #149); seed:rxn12577;lipoamide_S Source

171. L-methionine S-oxide transport via diffusion (extracellular)
   L-Methionine S-oxide [extracellular] <-> L-Methionine S-oxide [cytoplasm]
   Note: added after the Biolog update (PR #149); seed:rxn08915;L-Methionine S-oxide_S Source

172. Cysteamine transport via proton antiport
   H+ [extracellular] + cysteamine [extracellular] <-> H+ [cytoplasm] + cysteamine [cytoplasm]
   Note: added after the Biolog update (PR #149); seed:rxn12622;cysteamine S-phosphate_P Source

173. Ca(2+) transport
   H+ [extracellular] + Ca(2+) [extracellular] <-> H+ [cytoplasm] + Ca(2+) [cytoplasm]
   Genes: SMF1 [YOL122C]
   Note: added for BiomassUpdate (PR #174)

174. chloride transport
   chloride [extracellular] <-> chloride [cytoplasm]
   Genes: BOR1 [YNL275W]
   Note: added for BiomassUpdate (PR #174)

175. Cu2(+) transport
   H+ [extracellular] + Cu2(+) [extracellular] <-> H+ [cytoplasm] + Cu2(+) [cytoplasm]
   Genes: SMF1 [YOL122C]
   Note: added for BiomassUpdate (PR #174)

176. Mn(2+) transport
   H+ [extracellular] + Mn(2+) [extracellular] <-> H+ [cytoplasm] + Mn(2+) [cytoplasm]
   Genes: ALR1 [YOL130W]
   Note: added for BiomassUpdate (PR #174)

177. Zn(2+) transport
   H+ [extracellular] + Zn(2+) [extracellular] <-> H+ [cytoplasm] + Zn(2+) [cytoplasm]
   Genes: ZRT1 [YGL255W] or ZRT2 [YLR130C]
   Note: added for BiomassUpdate (PR #174)

178. Mg(2+) transport
   H+ [extracellular] + Mg(2+) [extracellular] <-> H+ [cytoplasm] + Mg(2+) [cytoplasm]
   Genes: HIP1 [YGR191W] or ALR1 [YOL130W]
   Note: added for BiomassUpdate (PR #174)

179. ethyl hexanoate transport
   ethyl hexanoate [cytoplasm] <-> ethyl hexanoate [extracellular]
   Note: added for FA ester pathways (PR #190)

180. ethyl octanoate transport
   ethyl octanoate [cytoplasm] <-> ethyl octanoate [extracellular]
   Note: added for FA ester pathways (PR #190)

181. ethyl butanoate transport
   ethyl butanoate [cytoplasm] <-> ethyl butanoate [extracellular]
   Note: added for FA ester pathways (PR #190)

182. hexyl acetate transport
   hexyl acetate [cytoplasm] -> hexyl acetate [extracellular]
   Note: added for FA ester pathways (PR #190)

183. ethyl decanoate transport
   ethyl decanoate [cytoplasm] -> ethyl decanoate [extracellular]
   Note: added for FA ester pathways (PR #190)

184. propanal transport, cytosol
   propanal [cytoplasm] <-> propanal [extracellular]
   Note: added for FA ester pathways (PR #190)

185. 1-propyl alcohol transport, cytosol
   propanol [cytoplasm] <-> propanol [extracellular]
   Note: added for FA ester pathways (PR #190)

186. methional transport, cytosol
   methional [cytoplasm] <-> methional [extracellular]
   Note: added for FA ester pathways (PR #190)

187. methionol transport, cytosol
   methionol [cytoplasm] <-> methionol [extracellular]
   Note: added for FA ester pathways (PR #190)

188. (4-hydroxyphenyl)acetaldehyde transport, cytosol
   (4-hydroxyphenyl)acetaldehyde [cytoplasm] <-> (4-hydroxyphenyl)acetaldehyde [extracellular]
   Note: added for FA ester pathways (PR #190)

189. tyrosol transport, cytosol
   tyrosol [cytoplasm] <-> tyrosol [extracellular]
   Note: added for FA ester pathways (PR #190)

190. tyrosyl acetate transport
   tyrosyl acetate [cytoplasm] -> tyrosyl acetate [extracellular]
   Note: added for FA ester pathways (PR #190)

191. methionyl acetate transport
   methionyl acetate [cytoplasm] -> methionyl acetate [extracellular]
   Note: added for FA ester pathways (PR #190)

192. propyl acetate transport
   propyl acetate [cytoplasm] -> propyl acetate [extracellular]
   Note: added for FA ester pathways (PR #190)

193. ethyl-(2S)-lactate transport
   ethyl (2S)-lactate [cytoplasm] <-> ethyl (2S)-lactate [extracellular]
   Note: Volatile esters and polyphosphate curation (PR #337)

194. ethyl-(2R)-lactate transport
   ethyl (2R)-lactate [cytoplasm] <-> ethyl (2R)-lactate [extracellular]
   Note: Volatile esters and polyphosphate curation (PR #337)

195. diethyl-succinate transport
   diethyl succinate [cytoplasm] <-> diethyl succinate [extracellular]
   Note: Volatile esters and polyphosphate curation (PR #337)

196. monoethyl-succinate transport
   monoethyl succinate [cytoplasm] <-> monoethyl succinate [extracellular]
   Note: Volatile esters and polyphosphate curation (PR #337)

197. ethyl-benzoate transport
   ethyl benzoate [cytoplasm] <-> ethyl benzoate [extracellular]
   Note: Volatile esters and polyphosphate curation (PR #337)

198. ethyl-pyruvate transport
   ethyl pyruvate [cytoplasm] <-> ethyl pyruvate [extracellular]
   Note: Volatile esters and polyphosphate curation (PR #337)

199. benzyl-acetate transport
   benzyl acetate [cytoplasm] <-> benzyl acetate [extracellular]
   Note: Volatile esters and polyphosphate curation (PR #337)

200. ethyl-isobutyrate transport
   ethyl isobutyrate [cytoplasm] <-> ethyl isobutyrate [extracellular]
   Note: Volatile esters and polyphosphate curation (PR #337)

201. ethyl-2-methylbutyrate transport
   ethyl 2-methylbutyrate [cytoplasm] <-> ethyl 2-methylbutyrate [extracellular]
   Note: Volatile esters and polyphosphate curation (PR #337)

202. choline transport
   choline [extracellular] + H+ [extracellular] -> choline [cytoplasm] + H+ [cytoplasm]
   Genes: HNM1 [YGL077C]

203. Protein PNS1 (pH nine-sensitive protein 1)
   choline [cytoplasm] <-> choline [extracellular]
   Genes: PNS1 [YOR161C]
   Note: added after new annotation (PR #142)